Phenylalanine, tyrosine and tryptophan biosynthesis in Homo sapiens
Subsystem of blankName (saracardoso/Metabolic_Models), a genome-scale metabolic model of Homo sapiens. It holds 106 reactions and 109 genes.

- O2 + phenylalanine + tetrahydrobiopterin → dihydrobiopterin + H2O + tyrosine in the cytosol. MAR03940 (EC 1.14.16.1), encoded by PAH. PMID 3298976, 4074362. Closed in the default model.
- O2 + tetrahydrobiopterin + tyrosine → dihydrobiopterin + H2O + L-dopa in the cytosol. MAR06728 (EC 1.14.16.2), encoded by TH. Closed in the default model.
- L-dopa + SAM → 3-O-methyldopa + H+ + SAH in the cytosol. MAR06730 (EC 2.1.1.6), encoded by COMT or LRRC51 or TOMT. PMID 12075857.
- H+ + L-dopa → CO2 + dopamine in the cytosol. MAR06731 (EC 4.1.1.28), encoded by DDC. Closed in the default model.
- H2O + salsolinol ⇌ acetaldehyde + dopamine in the cytosol. MAR06734, no gene assigned. PMID 8891913, 10556560, 8891913, 10556560, 8891913, 10556560.
- 3-methoxytyramine + acetaldehyde ⇌ H2O + N-methylsalsolinol in the cytosol. MAR06765, no gene assigned. PMID 8891913, 10556560, 8891913, 8891913, 10556560, 10556560.
- ascorbate + dopamine + O2 → dehydroascorbic acid + H2O + noradrenaline in the cytosol. MAR06741 (EC 1.14.17.1), encoded by DBH. Closed in the default model.
- 4,6,7-trihydroxy-1,2,3,4-tetrahydroisoquinoline + H2O ⇌ formaldehyde + noradrenaline in the cytosol. MAR06742, no gene assigned. PMID 8891913.
- noradrenaline + SAM → adrenaline + H+ + SAH in the cytosol. MAR06743 (EC 2.1.1.28), encoded by PNMT.
- adrenaline + H2O + O2 → 3,4-dihydroxymandelaldehyde + H2O2 + methylamine in the cytosol. MAR06745 (EC 1.4.3.4), encoded by MAOB or MAOA.
- 3,4-dihydroxymandelaldehyde + H2O + NAD+ → 3,4-dihydroxymandelate + 2 H+ + NADH in the cytosol. MAR06753 (EC 1.2.1.5), encoded by ALDH3B1 or ALDH3A1 or ALDH3B2 or ALDH1A3. PMID 10424772, 11958479, 3466164. Closed in the default model.
- 3,4-dihydroxymandelate + SAM ⇌ H+ + SAH + vanillylmandelate in the cytosol. MAR06755 (EC 2.1.1.6), encoded by COMT or LRRC51 or TOMT.
- 3,4-dihydroxymandelaldehyde + H2O + NADP+ → 3,4-dihydroxymandelate + 2 H+ + NADPH in the cytosol. MAR06754 (EC 1.2.1.5), encoded by ALDH3B1 or ALDH3A1 or ALDH3B2 or ALDH1A3. PMID 11790142, 12604221.
- 3,4-dihydroxymandelaldehyde + H+ + NADH ⇌ 3,4-dihydroxyphenylethyleneglycol + NAD+ in the cytosol. MAR06756 (EC 1.1.1.1), encoded by ADHFE1 or ADH6 or ADH1A or ADH7 or ADH1B or ADH5 or ADH4 or ADH1C.
- adrenaline + SAM → H+ + L-metanephrine + SAH in the cytosol. MAR06746 (EC 2.1.1.6), encoded by COMT or LRRC51 or TOMT.
- H2O + L-metanephrine + O2 → 3-methoxy-4-hydroxyphenylglycolaldehyde + H2O2 + methylamine in the cytosol. MAR06747 (EC 1.4.3.4), encoded by MAOB or MAOA. Closed in the default model.
- 3-methoxy-4-hydroxyphenylglycolaldehyde + H2O + NAD+ → 2 H+ + NADH + vanillylmandelate in the cytosol. MAR06748 (EC 1.2.1.5), encoded by ALDH3B1 or ALDH3A1 or ALDH3B2 or ALDH1A3. PMID 17379813, 18621017. Closed in the default model.
- 3-methoxy-4-hydroxyphenylglycolaldehyde + H2O + NADP+ → 2 H+ + NADPH + vanillylmandelate in the cytosol. MAR06749 (EC 1.2.1.5), encoded by ALDH3B1 or ALDH3A1 or ALDH3B2 or ALDH1A3. PMID 17379813, 18621017. Closed in the default model.
- noradrenaline + SAM → H+ + normetanephrine + SAH in the cytosol. MAR06750 (EC 2.1.1.6), encoded by COMT or LRRC51 or TOMT.
- H2O + normetanephrine + O2 → 3-methoxy-4-hydroxyphenylglycolaldehyde + H+ + H2O2 + NH3 in the cytosol. MAR06751 (EC 1.4.3.4), encoded by MAOB or MAOA. Closed in the default model.
- H2O + noradrenaline + O2 → 3,4-dihydroxymandelaldehyde + H+ + H2O2 + NH3 in the cytosol. MAR06752 (EC 1.4.3.4), encoded by MAOB or MAOA.
- dopamine + H2O + O2 → 3,4-dihydroxyphenylacetaldehyde + H+ + H2O2 + NH3 in the cytosol. MAR06758 (EC 1.4.3.4, 1.4.3.6, 1.4.3.21, 1.4.3.22), encoded by AOC1 or MAOB or AOC3 or AOC2 or MAOA.
- 3,4-dihydroxyphenylacetaldehyde + H2O + NAD+ → 3,4-dihydroxyphenylacetate + 2 H+ + NADH in the cytosol. MAR06760 (EC 1.2.1.5), encoded by ALDH3B1 or ALDH3A1 or ALDH3B2 or ALDH1A3. Closed in the default model.
- 3,4-dihydroxyphenylacetate + SAM → H+ + homovanillate + SAH in the cytosol. MAR06762 (EC 2.1.1.6), encoded by COMT or LRRC51 or TOMT.
- 3,4-dihydroxyphenylacetaldehyde + H2O + NADP+ → 3,4-dihydroxyphenylacetate + 2 H+ + NADPH in the cytosol. MAR06761 (EC 1.2.1.5), encoded by ALDH3B1 or ALDH3A1 or ALDH3B2 or ALDH1A3. Closed in the default model.
- dopamine + SAM → 3-methoxytyramine + H+ + SAH in the cytosol. MAR06763 (EC 2.1.1.6), encoded by COMT or LRRC51 or TOMT.
- 3-methoxytyramine + H2O + O2 → 3-methoxy-4-hydroxyphenylacetaldehyde + H+ + H2O2 + NH3 in the cytosol. MAR06764 (EC 1.4.3.4), encoded by MAOB or MAOA. Closed in the default model.
- 3-methoxy-4-hydroxyphenylacetaldehyde + H2O + NAD+ → 2 H+ + homovanillate + NADH in the cytosol. MAR06766 (EC 1.2.1.5), encoded by ALDH3B1 or ALDH3A1 or ALDH3B2 or ALDH1A3. PMID 17379813, 18621017. Closed in the default model.
- 3-methoxy-4-hydroxyphenylacetaldehyde + H2O + NADP+ → 2 H+ + homovanillate + NADPH in the cytosol. MAR06767 (EC 1.2.1.5), encoded by ALDH3B1 or ALDH3A1 or ALDH3B2 or ALDH1A3. PMID 1898068. Closed in the default model.
- dopamine + H2O2 → dopamine-O-quinone + 2 H2O in the cytosol. MAR06808 (EC 1.11.1.7), encoded by PRDX6 or EPX or PXDN or PXDNL or LPO. PMID 9164836. Closed in the default model.
- 5-S-glutathionyl-dopamine ⇌ dopamine-O-quinone + GSH in the cytosol. MAR06811 (EC 2.5.1.18), encoded by MGST1 or GSTO2 or GSTP1 or MGST2 or GSTT2 or GSTZ1 or GSTT2B or GSTM1 or GSTM5 or GSTM3 or MGST3 or GSTO1 or HPGDS or GSTM4 or GSTA4 or GSTA3 or GSTA5 or GSTK1 or GSTM2 or GSTA1 or GSTA2. PMID 9164836, 10903891.
- dopamine-O-quinone + H2O2 → dopaminochrome + H+ + 2 H2O in the cytosol. MAR06813 (EC 1.11.1.7, 1.11.1.8, 1.11.2.2), encoded by MPO or TPO or PRDX6 or EPX or LPO. Closed in the default model.
- dopaminochrome + H+ + NADPH → leukoaminochrome + NADP+ in the cytosol. MAR06817 (EC 1.6.5.5), encoded by CRYZ. PMID 9164836. Closed in the default model.
- 5-S-glutathionyl-L-dopa ⇌ GSH + L-dopaquinone in the cytosol. MAR06883 (EC 2.5.1.18), encoded by MGST1 or GSTO2 or GSTP1 or MGST2 or GSTT2 or GSTZ1 or GSTT2B or GSTM1 or GSTM5 or GSTM3 or MGST3 or GSTO1 or HPGDS or GSTM4 or GSTA4 or GSTA3 or GSTA5 or GSTK1 or GSTM2 or GSTA1 or GSTA2. PMID 10903891, 10903891, 10903891, 10903891.
- 2-carboxy-2,3-dihydro-5,6-dihydroxyindole + L-dopaquinone → L-dopa + L-dopachrome in the cytosol. MAR06876, no gene assigned. PMID 11744399. Closed in the default model.
- L-dopachrome → 5,6-dihydroxyindole-2-carboxylate in the cytosol. MAR06888 (EC 5.3.3.12), encoded by DCT. Closed in the default model.
- 2 H+ + O2 + tyrosine → H2O + L-dopa in the cytosol. MAR06729 (EC 1.14.18.1), encoded by TYR.
- AKG + tyrosine → 4-hydroxyphenylpyruvate + glutamate in the cytosol. MAR06768 (EC 2.6.1.1, 2.6.1.5, 2.6.1.57), encoded by GOT1 or GOT2 or TAT. PMID 15865, 3207426, 4396841, 7719646, 7999802.
- 4-hydroxyphenylpyruvate + O2 → CO2 + homogentisate in the cytosol. MAR06772 (EC 1.13.11.27), encoded by HPD. PMID 2014797, 3037254, 4627454.
- homogentisate + O2 → 4-maleylacetoacetate + H+ in the cytosol. MAR06774 (EC 1.13.11.5), encoded by HGD. PMID 7705358, 9244427.
- 4-maleylacetoacetate → fumarylacetoacetate in the cytosol. MAR06776 (EC 5.2.1.2), encoded by GSTZ1. Closed in the default model.
- fumarylacetoacetate + H2O → acetoacetate + fumarate + H+ in the cytosol. MAR06778 (EC 3.7.1.2), encoded by FAH. PMID 8364576. Closed in the default model.
- 4-hydroxyphenylpyruvate + H+ + NADH → 4-hydroxyphenyllactate + NAD+ in the cytosol. MAR06782 (EC 1.1.1.222, 1.1.1.237), no gene assigned.
- 4-hydroxyphenyllactate → 4-coumarate + H2O in the cytosol. MAR06783, no gene assigned.
- 4-coumarate + ATP + CoA → 4-coumaroyl-CoA + AMP + PPi in the cytosol. MAR06784 (EC 6.2.1.12), no gene assigned.
- 4-coumaroyl-CoA + CoA + H2O + NAD+ → 4-hydroxybenzoyl-CoA + acetyl-CoA + H+ + NADH in the cytosol. MAR06785, no gene assigned.
- 4-hydroxybenzoyl-CoA + H2O → 4-hydroxybenzoate + CoA + H+ in the cytosol. MAR06786 (EC 3.1.2.23), no gene assigned.
- 4-hydroxy-2-quinolinecarboxylic acid + glutamate + H2O ⇌ AKG + kynurenine in the cytosol. MAR04222 (EC 2.6.1.7), encoded by AADAT or KYAT3 or KYAT1. PMID 10756023, 10756023.
- 3-hydroxy-L-kynurenine + AKG → 4-(2-amino-3-hydroxyphenyl)-2,4-dioxobutanoate + glutamate in the cytosol. MAR04244 (EC 2.6.1.7), encoded by AADAT or KYAT3 or KYAT1. PMID 1017797. Closed in the default model.
- 4-(2-amino-3-hydroxyphenyl)-2,4-dioxobutanoate → H2O + xanthurenate in the cytosol. MAR04245, no gene assigned. PMID 18124509, 6027578. Closed in the default model.
- 3-hydroxy-L-kynurenine + AKG ⇌ glutamate + H2O + xanthurenate in the cytosol. MAR04246 (EC 2.6.1.7), encoded by AADAT or KYAT3 or KYAT1. PMID 10559215, 8908429.
- AKG + phenylalanine ⇌ glutamate + phenylpyruvate in the cytosol. MAR06725 (EC 2.6.1.1, 2.6.1.5, 2.6.1.57), encoded by GOT1 or GOT2 or TAT.
- O2 + phenylpyruvate → 2-hydroxyphenylacetate + CO2 in the cytosol. MAR06726 (EC 1.13.11.27), encoded by HPD.
- 3-hydroxy-L-kynurenine + H2O + NADP+ ⇌ H+ + kynurenine + NADPH + O2 in the cytosol. MAR04220 (EC 1.14.13.9), encoded by KMO.
- H2O + kynurenine → alanine + anthranilate + H+ in the cytosol. MAR04224 (EC 3.7.1.3), encoded by KYNU. PMID 12850267, 2243296, 2732805, 377059, 501446, 6027578, 6466295. Closed in the default model.
- 2 H+ + kynurenine + UDP-glucuronate → 3-hydroxykynurenine-O-beta-D-glucoside + UDP in the cytosol. MAR06720, no gene assigned.
- 3-hydroxykynurenine-O-beta-D-glucoside + NADH → 4-(2-amino-3-hydroxyphenyl)-4-oxobutanoic acid-O-glucoside + NAD+ + NH3 in the cytosol. MAR06721 (EC 3.5.4.-), no gene assigned. PMID 10409626.
- H2O + O2 + tyrosine → 4-hydroxyphenylpyruvate + H+ + H2O2 + NH3 in the cytosol. MAR06770 (EC 1.4.3.2), encoded by IL4I1. PMID 15865, 3207426, 4396841, 7719646, 7999802.
- H+ + tyrosine → CO2 + tyramine in the cytosol. MAR06787 (EC 4.1.1.28), encoded by DDC.
- H2O + O2 + tyramine → 4-hydroxyphenylacetaldehyde + H+ + H2O2 + NH3 in the cytosol. MAR06789 (EC 1.4.3.4, 1.4.3.21), encoded by AOC1 or MAOB or AOC3 or AOC2 or MAOA.
- 4-hydroxyphenylacetaldehyde + H2O + NAD+ → 4-hydroxyphenylacetate + 2 H+ + NADH in the cytosol. MAR06790 (EC 1.2.1.5), encoded by ALDH3B1 or ALDH3A1 or ALDH3B2 or ALDH1A3.
- 4-hydroxyphenylacetaldehyde + H2O + NADP+ → 4-hydroxyphenylacetate + 2 H+ + NADPH in the cytosol. MAR06791 (EC 1.2.1.5), encoded by ALDH3B1 or ALDH3A1 or ALDH3B2 or ALDH1A3. Closed in the default model.
- O2 + tyrosine → H2O + L-dopaquinone in the cytosol. MAR06874 (EC 1.14.18.1), encoded by TYR. Closed in the default model.
- O2 + tryptophan → L-formylkynurenine in the cytosol. MAR04214 (EC 1.13.11.11, 1.13.11.52), encoded by IDO1 or TDO2 or IDO2. PMID 10564724, 446865, 7514170.
- H2O + L-formylkynurenine → formate + H+ + kynurenine in the cytosol. MAR04216 (EC 3.5.1.49, 3.5.1.9), encoded by AFMID.
- H2O + L-formylkynurenine → alanine + formylanthranilate + H+ in the cytosol. MAR04218 (EC 3.7.1.3), encoded by KYNU. PMID 11354681, 162555, 17334708, 1772066.
- formylanthranilate + H2O → anthranilate + formate + H+ in the cytosol. MAR04219 (EC 3.5.1.9), encoded by AFMID. PMID 4140137, 4190298.
- 3-hydroxy-L-kynurenine + H2O → 3-hydroxyanthranilate + alanine in the cytosol. MAR04225 (EC 3.7.1.3), encoded by KYNU.
- 2-amino-3-carboxymuconate semialdehyde + H+ → 2-aminomuconate semialdehyde + CO2 in the cytosol. MAR04231 (EC 4.1.1.45), encoded by ACMSD. PMID 12140278.
- 2-aminomuconate semialdehyde ⇌ H+ + H2O + picolinic acid in the cytosol. MAR04232, no gene assigned. PMID 9291104.
- 2-aminomuconate semialdehyde + H2O + NAD+ → 2-aminomuconate + 2 H+ + NADH in the cytosol. MAR04233 (EC 1.2.1.32), no gene assigned. Closed in the default model.
- 2-aminomuconate + H2O + NADPH → 2-oxoadipate + NADP+ + NH3 in the cytosol. MAR04235 (EC 1.5.1.-), no gene assigned. Closed in the default model.
- glutaryl-CoA + H+ + ubiquinone → CO2 + crotonyl-CoA + ubiquinol in the mitochondria. MAR04242 (EC 1.3.8.6), encoded by GCDH. PMID 3081514.
- FAD + glutaryl-CoA + H+ → CO2 + crotonyl-CoA + FADH2 in the mitochondria. MAR04243 (EC 1.3.8.6), encoded by GCDH.
- H+ + tryptophan → CO2 + tryptamine in the cytosol. MAR06707 (EC 4.1.1.28), encoded by DDC.
- H2O + O2 + tryptamine → H+ + H2O2 + indole-3-acetaldehyde + NH3 in the cytosol. MAR06713 (EC 1.4.3.4, 1.4.3.22), encoded by AOC1 or MAOB or MAOA.
- H2O + indole-3-acetaldehyde + NAD+ → 2 H+ + indoleacetate + NADH in the cytosol. MAR06714 (EC 1.2.1.3), encoded by ALDH3A2 or ALDH2 or ALDH1B1 or ALDH9A1 or ALDH7A1.
- 5-hydroxy-L-tryptophan + O2 → 5-hydroxy-N-formylkynurenine in the cytosol. MAR06716 (EC 1.13.11.52), encoded by IDO1 or IDO2.
- 5-hydroxy-N-formylkynurenine + H2O → 5-hydroxykynurenine + formate + H+ in the cytosol. MAR06717 (EC 3.5.1.9), encoded by AFMID.
- 5-hydroxykynurenine + H+ → 5-hydroxykynurenamine + CO2 in the cytosol. MAR06718 (EC 4.1.1.28), encoded by DDC.
- 5-hydroxykynurenamine + O2 → 4,6-dihydroxyquinoline + H+ + H2O2 + NH3 in the cytosol. MAR06719 (EC 1.4.3.4), encoded by MAOB or MAOA.
- salsolinol + SAM → H+ + N-methylsalsolinol + SAH in the cytosol. MAR06736 (EC 2.1.1.6), encoded by COMT or LRRC51 or TOMT. PMID 10556560, 8891913, 10556560, 8891913, 10556560, 8891913, 10556560, 8891913.
- H2O + salsolinol-1-carboxylate → dopamine + pyruvate in the cytosol. MAR06738, no gene assigned. PMID 10556560, 10556560, 8891914, 8891914, 8891914, 10556560. Closed in the default model.
- salsolinol-1-carboxylate → 1,2-dehydrosalsolinol + CO2 + 2 H+ in the cytosol. MAR06740 (EC 4.1.1.28), encoded by DDC. PMID 10556560, 8891913, 10556560, 8891913, 10556560, 8891913, 10556560, 8891913. Closed in the default model.
- 6,7-dihydroxy-1,2,3,4-tetrahydroisoquinoline + H2O → dopamine + formaldehyde in the cytosol. MAR06807, no gene assigned. PMID 8891913. Closed in the default model.
- 3,5-diiodo-L-thyronine + NADPH ⇌ 3-monoiodo-L-thyronine + iodide + NADP+ in the endoplasmic reticulum. MAR06849 (EC 1.97.1.10), encoded by DIO2 or DIO1.
- 3,5-diiodo-L-thyronine + iodide + NADP+ ⇌ NADPH + triiodothyronine in the endoplasmic reticulum. MAR06841 (EC 1.97.1.10), encoded by DIO2 or DIO1.
- 2-carboxy-2,3-dihydro-5,6-dihydroxyindole + H+ → L-dopaquinone in the cytosol. MAR06875, no gene assigned. PMID 11744399. Closed in the default model.
- 5-S-cysteinyldopa → cysteine + L-dopaquinone in the cytosol. MAR06877, no gene assigned. PMID 8931873, 8819121, 8819121, 8931873, 8819121, 8931873. Closed in the default model.
- O2 + phenylalanine → 2-phenylacetamide + CO2 + H2O in the cytosol. MAR07628 (EC 1.11.1.7), encoded by PRDX6 or EPX or PXDN or PXDNL or LPO.
- 2-phenylacetamide + H2O → H+ + NH3 + phenylacetate in the cytosol. MAR07756 (EC 3.5.1.4), encoded by FAAH2.
- ATP + CoA + phenylacetate → AMP + phenylacetyl-CoA + PPi in the cytosol. MAR08794, no gene assigned.
- glutamine + phenylacetyl-CoA → CoA + phenylacetylglutamine in the cytosol. MAR08795, no gene assigned.
- glycine + phenylacetyl-CoA → CoA + H+ + phenylacetylglycine in the cytosol. MAR08796 (EC 2.3.1.13), encoded by GLYAT. Closed in the default model.
- O2 + phenylalanine + tetrahydrobiopterin → 4alpha-hydroxytetrahydrobiopterin + tyrosine in the cytosol. MAR08539 (EC 1.14.16.1), encoded by PAH. Closed in the default model.
- 3,3-diiodo-L-thyronine + iodide + NADP+ ⇌ NADPH + triiodothyronine in the cytosol. MAR06826 (EC 1.97.1.10, 1.97.1.11), encoded by DIO3 or DIO2 or DIO1.
- iodide + NADP+ + triiodothyronine ⇌ NADPH + thyroxine in the cytosol. MAR06854 (EC 1.97.1.10), encoded by DIO2 or DIO1.
- 3,3-diiodo-L-thyronine + PAPS → 3,3-diiodo-L-thyronine-4-O-sulfate + H+ + PAP in the cytosol. MAR06829 (EC 2.8.2.-), encoded by NDST1 or UST or CHST10 or CHST8 or SULT4A1 or CHST5 or HS6ST1 or NDST4 or CHST4 or CHST7 or HS2ST1 or CHST9 or GAL3ST2 or NDST3 or NDST2 or HS6ST2 or SULT1B1 or CHST2 or GAL3ST3 or CHST6 or HS6ST3 or GAL3ST4 or SULT1C4 or SULT1C2. PMID 10199779, 9463486, 8767510, 11397879, 12039030. Closed in the default model.
- 3,3-diiodo-L-thyronine-4-O-sulfate + H2O → 3,3-diiodo-L-thyronine + H+ + sulfate in the cytosol. MAR06831 (EC 3.1.6.2), encoded by STS. PMID 8767510, 2765556, 7263841, 11861502, 3988241. Closed in the default model.
- 3,3-diiodo-L-thyronine + iodide + NADP+ ⇌ NADPH + reverse triiodthyronine in the cytosol. MAR06834 (EC 1.97.1.10), encoded by DIO2 or DIO1.
- PAPS + reverse triiodthyronine → 3,5,3-triiodothyronine-4-sulfate + H+ + PAP in the cytosol. MAR06838 (EC 2.8.2.-), encoded by SULT1B1 or SULT1C2. PMID 10199779, 9463486, 8767510, 11397879, 12039030. Closed in the default model.
- 3,5,3-triiodothyronine-4-sulfate + H2O → H+ + reverse triiodthyronine + sulfate in the cytosol. MAR06839 (EC 3.1.6.2), encoded by STS. PMID 3988241, 8767510, 2765556, 7263841, 11861502. Closed in the default model.
- 3,5-diiodo-L-thyronine + PAPS → 3,5-diiodo-L-thyronine-4-O-sulfate + H+ + PAP in the cytosol. MAR06844 (EC 2.8.2.-), encoded by SULT1B1 or SULT1C2. PMID 10199779, 9463486, 8767510, 11397879, 12039030. Closed in the default model.
- 3,5-diiodo-L-thyronine-4-O-sulfate + H2O → 3,5-diiodo-L-thyronine + H+ + sulfate in the cytosol. MAR06845 (EC 3.1.6.2), encoded by STS. PMID 3988241, 8767510, 2765556, 7263841, 11861502. Closed in the default model.
- 3-monoiodo-L-thyronine + PAPS → 3-monoiodo-L-thyronine-4-O-sulfate + H+ + PAP in the cytosol. MAR06850 (EC 2.8.2.-), encoded by SULT1B1 or SULT1C2. PMID 10199779, 9463486, 8767510, 11397879, 12039030. Closed in the default model.
- 3-monoiodo-L-thyronine-4-O-sulfate + H2O → 3-monoiodo-L-thyronine + H+ + sulfate in the cytosol. MAR06851 (EC 3.1.6.2), encoded by STS. PMID 3988241, 8767510, 2765556, 7263841, 11861502. Closed in the default model.